Transport, extracellular in Treponema succinifaciens DSM 2489
Subsystem of EMBL GEMs Treponema succinifaciens DSM 2489, a genome-scale metabolic model of Treponema succinifaciens DSM 2489. It holds 21 reactions and 6 genes.
The model file names no subsystems; reactions are grouped by the subsystem or pathway that their identifiers have in BiGG, VMH, KEGG or MetaCyc, so a group may be only a fragment of its pathway.

1. Acetaldehyde reversible transport (ACALDt)
   Acetaldehyde [extracellular space] <=> Acetaldehyde [cytosol]
   Genes: none (spontaneous)

2. Alanine-Sodium symporter (ALAt4)
   L-Alanine [extracellular space] + Sodium [extracellular space] => L-Alanine [cytosol] + Sodium [cytosol]
   Genes: WP_041612208.1

3. Benzoate transport (diffusion) (BZt)
   Benzoate [extracellular space] <=> Benzoate [cytosol]
   Genes: none (spontaneous)

4. CO2 transporter via diffusion (CO2t)
   CO2 [extracellular space] <=> CO2 [cytosol]
   Genes: none (spontaneous)

5. M-diaminopimelic acid ABC transport (DAPabc)
   ATP [cytosol] + H2O [cytosol] + Meso-2,6-Diaminoheptanedioate [extracellular space] => Meso-2,6-Diaminoheptanedioate [cytosol] + ADP [cytosol] + H+ [cytosol] + Phosphate [cytosol]

6. Glycolate transport via proton symport, reversible (GLYCLTt2r)
   Glycolate [extracellular space] + H+ [extracellular space] <=> Glycolate [cytosol] + H+ [cytosol]

7. Guanine reversible transport via proton symport (GUAt2r)
   Guanine [extracellular space] + H+ [extracellular space] => Guanine [cytosol] + H+ [cytosol]
   Genes: TRESU_RS07055

8. H2O transport via diffusion (H2Ot)
   H2O [extracellular space] <=> H2O [cytosol]
   Genes: none (spontaneous)

9. H2St
   Hydrogen sulfide [extracellular space] <=> Hydrogen sulfide [cytosol]
   Genes: none (spontaneous)

10. Hypoxanthine reversible transport via proton symport (HXANt2r)
   H+ [extracellular space] + Hypoxanthine [extracellular space] => H+ [cytosol] + Hypoxanthine [cytosol]
   Genes: TRESU_RS07055

11. Indole transport via proton symport, reversible (INDOLEt2r)
   H+ [extracellular space] + Indole [extracellular space] <=> H+ [cytosol] + Indole [cytosol]

12. Potassium reversible transport  via proton symport (Kt2r)
   H+ [extracellular space] + Potassium [extracellular space] => H+ [cytosol] + Potassium [cytosol]
   Genes: TRESU_RS11665

13. Lactose transport via proton symport (LCTSt)
   H+ [extracellular space] + Lactose [extracellular space] <=> H+ [cytosol] + Lactose [cytosol]

14. Ammonia reversible transport (NH4t)
   Ammonium [extracellular space] <=> Ammonium [cytosol]
   Genes: TRESU_RS15760 (can also be spontaneous)

15. O2 transport  diffusion (O2t)
   O2 [extracellular space] <=> O2 [cytosol]
   Genes: none (spontaneous)

16. L proline reversible transport via proton symport (PROt2r)
   H+ [extracellular space] + L-Proline [extracellular space] <=> H+ [cytosol] + L-Proline [cytosol]
   Genes: putP

17. Na+/Proline-L symporter (PROt4)
   Sodium [extracellular space] + L-Proline [extracellular space] => Sodium [cytosol] + L-Proline [cytosol]
   Genes: putP

18. Putrescine/ornithine antiporter (PTRCORNt7)
   Ornithine [cytosol] + Putrescine [extracellular space] <=> Putrescine [cytosol] + Ornithine [extracellular space]

19. Spermidine transport out via proton antiport (SPMDt3)
   Spermidine [cytosol] + H+ [extracellular space] => H+ [cytosol] + Spermidine [extracellular space]

20. Thiamine transport in via proton symport (THMt2)
   H+ [extracellular space] + Thiamin [extracellular space] => H+ [cytosol] + Thiamin [cytosol]

21. Uracil transport via facilated diffusion (URAt)
   Uracil [extracellular space] <=> Uracil [cytosol]
   Genes: TRESU_RS02370

Genes: WP_041612208.1, TRESU_RS07055, TRESU_RS11665, TRESU_RS15760, putP, TRESU_RS02370